Histidine metabolism in an organism or community that the file does not name
Subsystem of GCF_001423925 (apachecolab/GEM-Generation-Pipeline), a genome-scale metabolic model of an organism or community that the file does not name. It holds 10 reactions and 11 genes.
The model file names no subsystems; reactions are grouped by the subsystem or pathway that their identifiers have in BiGG, VMH, KEGG or MetaCyc, so a group may be only a fragment of its pathway.

1. Phosphoribosyl-AMP cyclohydrolase (PRAMPC), EC 3.5.4.19
   H2O + 1-(5-Phosphoribosyl)-AMP => 1-(5-Phosphoribosyl)-5-[(5-phosphoribosylamino)methylideneamino]imidazole-4-carboxamide  (cytosol)

2. 1-(5-phosphoribosyl)-5-[(5-phosphoribosylamino)methylideneamino)imidazole-4-carboxamide isomerase (PRMICI), EC 5.3.1.16
   1-(5-Phosphoribosyl)-5-[(5-phosphoribosylamino)methylideneamino]imidazole-4-carboxamide <=> 5-[(5-phospho-1-deoxyribulos-1-ylamino)methylideneamino]-1-(5-phosphoribosyl)imidazole-4-carboxamide  (cytosol)
   Genes: WP_035396350.1

3. Imidazole-glycerol-3-phosphate synthase (IG3PS), EC 2.4.2.-, 4.1.3.-
   L-Glutamine + 5-[(5-phospho-1-deoxyribulos-1-ylamino)methylideneamino]-1-(5-phosphoribosyl)imidazole-4-carboxamide => 5-Amino-1-(5-Phospho-D-ribosyl)imidazole-4-carboxamide + D-erythro-1-(Imidazol-4-yl)glycerol 3-phosphate + L-Glutamate + H+  (cytosol)
   Genes: WP_023469183.1 or WP_023469185.1 or (WP_023469183.1 and WP_023469185.1)

4. Imidazoleglycerol-phosphate dehydratase (IGPDH), EC 4.2.1.19
   D-erythro-1-(Imidazol-4-yl)glycerol 3-phosphate => H2O + 3-(Imidazol-4-yl)-2-oxopropyl phosphate  (cytosol)
   Genes: WP_035396348.1

5. Histidinol-phosphate transaminase (HSTPT), EC 2.6.1.9
   L-Glutamate + 3-(Imidazol-4-yl)-2-oxopropyl phosphate => 2-Oxoglutarate + L-Histidinol phosphate  (cytosol)
   Genes: WP_023469185.1 or WP_055968868.1 or (WP_023469185.1 and WP_055968868.1)

6. Histidinol-phosphatase (HISTP), EC 3.1.3.15
   H2O + L-Histidinol phosphate => L-Histidinol + Phosphate  (cytosol)
   Genes: WP_023468405.1 or WP_035396348.1 or WP_055968870.1

7. Histidinol dehydrogenase, cytosol (HDH), EC 1.1.1.23
   H2O + L-Histidinol + 2 Nicotinamide adenine dinucleotide => 3 H+ + L-Histidine + 2 Nicotinamide adenine dinucleotide - reduced  (cytosol)
   Genes: WP_035405944.1

8. Histidinol dehydrogenase (HISTD), EC 1.1.1.23
   H2O + L-Histidinol + 2 Nicotinamide adenine dinucleotide => 3 H+ + L-Histidine + 2 Nicotinamide adenine dinucleotide - reduced  (cytosol)
   Genes: WP_035405944.1

9. Phosphoribosylpyrophosphate synthetase (PRPPS), EC 2.7.6.1
   ATP + Alpha-D-Ribose 5-phosphate <=> AMP + H+ + 5-Phospho-alpha-D-ribose 1-diphosphate  (cytosol)
   Genes: WP_012368955.1 or WP_235515939.1

10. ATP phosphoribosyltransferase (ATPPRT), EC 2.4.2.17
   ATP + 5-Phospho-alpha-D-ribose 1-diphosphate => Diphosphate + 1-(5-Phosphoribosyl)-ATP  (cytosol)
   Genes: WP_023469189.1

Genes: WP_023469189.1, WP_035405944.1, WP_023468405.1, WP_035396348.1, WP_055968870.1, WP_023469185.1, WP_055968868.1, WP_023469183.1, WP_035396350.1, WP_012368955.1, WP_235515939.1